Cardiolipin Biosynthesis CL(18:4(6Z,9Z,12Z,15Z)/20:5(5Z,8Z,11Z,14Z,17Z)/20:3(11Z,14Z,17Z)/18:0) (SMP0298441)

Organism: Mus musculus
Category: Metabolite Pathway / Metabolic

Description
Cardiolipin (CL) is an important component of the inner mitochondrial membrane where it constitutes about 20% of the total lipid composition. It is essential for the optimal function of numerous enzymes that are involved in mitochondrial energy metabolism (Wikipedia). Cardiolipin biosynthesis occurs mainly in the mitochondria, but there also exists an alternative synthesis route for CDP-diacylglycerol that takes place in the endoplasmic reticulum. This second route may supplement this pathway. All membrane-localized enzymes are coloured dark green in the image. First, dihydroxyacetone phosphate (or glycerone phosphate) from glycolysis is used by the cytosolic enzyme glycerol-3-phosphate dehydrogenase [NAD(+)] to synthesize sn-glycerol 3-phosphate. Second, the mitochondrial outer membrane enzyme glycerol-3-phosphate acyltransferase esterifies an acyl-group to the sn-1 position of sn-glycerol 3-phosphate to form 1-acyl-sn-glycerol 3-phosphate (lysophosphatidic acid or LPA). Third, the enzyme 1-acyl-sn-glycerol-3-phosphate acyltransferase converts LPA into phosphatidic acid (PA or 1,2-diacyl-sn-glycerol 3-phosphate) by esterifying an acyl-group to the sn-2 position of the glycerol backbone. PA is then transferred to the inner mitochondrial membrane to continue cardiolipin synthesis. Fourth, magnesium-dependent phosphatidate cytidylyltransferase catalyzes the conversion of PA into CDP-diacylglycerol. Fifth, CDP-diacylglycerol--glycerol-3-phosphate 3-phosphatidyltransferase synthesizes phosphatidylglycerophosphate (PGP). Sixth, phosphatidylglycerophosphatase and protein-tyrosine phosphatase dephosphorylates PGP to form phosphatidylglycerol (PG). Last, cardiolipin synthase catalyzes the synthesis of cardiolipin by transferring a phosphatidyl group from a second CDP-diacylglycerol to PG. It requires a divalent metal cation cofactor.

Proteins
Glycerol-3-phosphate dehydrogenase [NAD(+)], cytoplasmic (Gpd1, P13707); Glycerol-3-phosphate dehydrogenase [NAD(+)], cytoplasmic (Gpd1, Q5DTS5); 1-Acyl-sn-glycerol-3-phosphate acyltransferase epsilon (Agpat5, Q9D1E8); 1-acyl-sn-glycerol-3-phosphate acyltransferase epsilon (Agpat5, Q8CGN6); Phosphatidate cytidylyltransferase 2 (Cds2, Q99L43); Phosphatidate cytidylyltransferase 2 (Cds2, Q6NSU1); CDP-diacylglycerol--glycerol-3-phosphate 3-phosphatidyltransferase, mitochondrial (Pgs1, Q8BHF7); CDP-diacylglycerol--glycerol-3-phosphate 3-phosphatidyltransferase, mitochondrial (Pgs1, Q8R4R7); Phosphatidylglycerophosphatase and protein-tyrosine phosphatase 1 (Ptpmt1, Q66GT5); Phosphatidylglycerophosphatase and protein-tyrosine phosphatase 1 (Ptpmt1, Q9D622); Glycerol-3-phosphate acyltransferase; Cardiolipin synthase

Genes in the diagram
Gpam, Crls1

Metabolites
Coenzyme A; Cytidine monophosphate; Cytidine triphosphate; Dihydroxyacetone phosphate; Eicosapentaenoyl-CoA; Glycerol 3-phosphate; Hydrogen Ion; LysoPA(18:4(6Z,9Z,12Z,15Z)/0:0); NAD; NADH; PA(18:4(6Z,9Z,12Z,15Z)/20:5(5Z,8Z,11Z,14Z,17Z)); PG(16:0/16:0); Phosphate; Pyrophosphate; Stearidonoyl-CoA; Water

Reactions among these elements
1. Dihydroxyacetone phosphate + NADH => Glycerol 3-phosphate + NAD; catalysed by Glycerol-3-phosphate dehydrogenase [NAD(+)], cytoplasmic (Gpd1)
2. Stearidonoyl-CoA + Glycerol 3-phosphate => Coenzyme A + LysoPA(18:4(6Z,9Z,12Z,15Z)/0:0); catalysed by Glycerol-3-phosphate acyltransferase (Gpam)
3. LysoPA(18:4(6Z,9Z,12Z,15Z)/0:0) + Eicosapentaenoyl-CoA => Coenzyme A + PA(18:4(6Z,9Z,12Z,15Z)/20:5(5Z,8Z,11Z,14Z,17Z)); catalysed by 1-Acyl-sn-glycerol-3-phosphate acyltransferase epsilon

References
PMID 3027100, PMID 3755721, PMID 3015943, PMID 1721057, PMID 16682971, PMID 16141072